Organism: Bos taurus
Category: Metabolic

## Summary
A triglyceride (TG, triacylglycerol, TAG, or triacylglyceride) is an ester derived from glycerol and three fatty acids. Triglycerides are the main constituents of body fat in humans and other animals, as well as vegetable fat. They are also present in the blood to enable the bidirectional transference of adipose fat and blood glucose from the liver, and are a major component of human skin oils (Wikipedia). De novo biosynthesis of triglycerides is also known as the phosphatidic acid pathway, and it is mainly associated with the liver and adipose tissue. All membrane-localized enzymes are coloured dark green in the image. First, dihydroxyacetone phosphate (or glycerone phosphate) from glycolysis is used by the cytosolic enzyme glycerol-3-phosphate dehydrogenase [NAD(+)] to synthesize sn-glycerol 3-phosphate. Second, the mitochondrial outer membrane enzyme glycerol-3-phosphate acyltransferase esterifies an acyl-group to the sn-1 position of sn-glycerol 3-phosphate to form 1-acyl-sn-glycerol 3-phosphate (lysophosphatidic acid or LPA). The next three steps are localized to the endoplasmic reticulum membrane. The enzyme 1-acyl-sn-glycerol-3-phosphate acyltransferase converts LPA into phosphatidic acid (1,2-diacyl-sn-glycerol 3-phosphate) by esterifying an acyl-group to the sn-2 position of the glycerol backbone. Next, magnesium-dependent phosphatidate phosphatase catalyzes the conversion of phosphatidic acid into diacylglycerol. Last, the enzyme diacylglycerol O-acyltransferase synthesizes triacylglycerol from diacylglycerol and a fatty acyl-CoA.

## Reactions and transport
1. NADH + Dihydroxyacetone phosphate + Hydrogen Ion => NAD + Glycerol 3-phosphate; catalyst: Glycerol-3-phosphate dehydrogenase [NAD(+)], cytoplasmic (GPD1)
2. Myristoleoyl-CoA + Glycerol 3-phosphate => Coenzyme A + LPA(14:1(9Z)/0:0); catalyst: Dihydroxyacetone phosphate acyltransferase (GNPAT)
3. Transport: LPA(14:1(9Z)/0:0) [Mitochondrial Outer Membrane] => LPA(14:1(9Z)/0:0) [Endoplasmic Reticulum Membrane]
4. Meadoyl-CoA + LPA(14:1(9Z)/0:0) => Coenzyme A + PA(14:1(9Z)/20:3(5Z,8Z,11Z)); catalyst: 1-acyl-sn-glycerol-3-phosphate acyltransferase alpha (AGPAT1)
5. Water + PA(14:1(9Z)/20:3(5Z,8Z,11Z)) => DG(14:1(9Z)/20:3(5Z,8Z,11Z)/0:0) + Phosphate; catalyst: Lipin 1 (LPIN1)
6. DG(14:1(9Z)/20:3(5Z,8Z,11Z)/0:0) + Arachidonyl-CoA => Coenzyme A + TG(14:1(9Z)/20:3(5Z,8Z,11Z)/20:4(5Z,8Z,11Z,14Z)); catalyst: Diacylglycerol O-acyltransferase 1 (DGAT1)

## Linked pathways
Glycolysis via Dihydroxyacetone phosphate

## Proteins
Glycerol-3-phosphate dehydrogenase [NAD(+)], cytoplasmic (GPD1, Q5EA88); Dihydroxyacetone phosphate acyltransferase (GNPAT, A4IF87); Lipin 1 (LPIN1, E1BPE8); Diacylglycerol O-acyltransferase 1 (DGAT1, Q8MK44); 1-acyl-sn-glycerol-3-phosphate acyltransferase alpha (AGPAT1, Q95JH2)

## Metabolites
Arachidonyl-CoA; Coenzyme A; DG(14:1(9Z)/20:3(5Z,8Z,11Z)/0:0); Dihydroxyacetone phosphate; Glycerol 3-phosphate; Hydrogen Ion; LPA(14:1(9Z)/0:0); Meadoyl-CoA; Myristoleoyl-CoA; NAD; NADH; PA(14:1(9Z)/20:3(5Z,8Z,11Z)); Phosphate; TG(14:1(9Z)/20:3(5Z,8Z,11Z)/20:4(5Z,8Z,11Z,14Z)); Water

Pathway: De Novo Triacylglycerol Biosynthesis TG(14:1(9Z)/20:3(5Z,8Z,11Z)/20:4(5Z,8Z,11Z,14Z)) (SMP0073390, PW074406)